One subsystem of Lactobacillus rhamnosus strain 319_LRHA (Tjmoutinho/Lactobacillus), a genome-scale metabolic model of Lacticaseibacillus rhamnosus: 4 reactions and 3 genes.
The model file names no subsystems; reactions are grouped by the subsystem or pathway that their identifiers have in BiGG, VMH, KEGG or MetaCyc, so a group may be only a fragment of its pathway.

- H2O + NADP + 5-(2'-Formylethyl)-4,6-dihydroxypicolinate <-> NADPH + 2 H+ + 5-(2'-Carboxyethyl)-4,6-dihydroxypicolinate in the cytosol. rxn03366 (EC 1.2.1.-), encoded by 47715__SBML_DOTiSBML_DOT__peg_._638.
- H2O + NAD + 5-(2'-Formylethyl)-4,6-dihydroxypicolinate <-> NADH + 2 H+ + 5-(2'-Carboxyethyl)-4,6-dihydroxypicolinate in the cytosol. rxn03365 (EC 1.2.1.-), encoded by 47715__SBML_DOTiSBML_DOT__peg_._638.
- NAD + CoA + H+ + 2-Oxoadipate <-> NADH + CO2 + Glutaryl-CoA in the cytosol. 2-oxoadipate dehydrogenase complex (EC 1.2.4.2, 1.8.1.4, 2.3.1.61), encoded by 47715__SBML_DOTiSBML_DOT__peg_._2005.
- H2O + Indole-3-acetamide -> NH3 + Indoleacetate in the cytosol. Indole-3-acetamide amidohydrolase (EC 3.5.1.4), encoded by 47715__SBML_DOTiSBML_DOT__peg_._764.

Genes: 47715__SBML_DOTiSBML_DOT__peg_._638, 47715__SBML_DOTiSBML_DOT__peg_._2005, 47715__SBML_DOTiSBML_DOT__peg_._764

Subsystem: Tryptophan metabolism